One subsystem of blankName (saracardoso/Metabolic_Models), a genome-scale metabolic model of Homo sapiens: 37 reactions and 46 genes.

1. MAR04239, EC 1.2.4.2
   2-oxoadipate + CoA + NAD+ => CO2 + glutaryl-CoA + NADH  (mitochondria)
   Genes: DLD and OGDH and DLST
   Evidence: PMID 10676873 Closed in the default model.

2. Acyl Coenzyme A Dehydrogenase for Glutaryl Coenzyme A, Forming Trans-Delta-2-Glutaryl Coenzyme A
   FAD + glutaryl-CoA => FADH2 + Trans-Delta-2-Glutaryl Coenzyme A  (mitochondria)
   Evidence: PMID 16573641, 18348873, 16111821

3. Acyl Coenzyme A Dehydrogenase for Glutaryl Coenzyme A, Forming 3-Hydroxy-Glutaryl Coenzyme A
   H2O + Trans-Delta-2-Glutaryl Coenzyme A => 3-Hydroxy-Glutaryl Coenzyme A  (mitochondria)
   Evidence: PMID 16573641, 18348873, 16111821

4. Formation of 3-Hydroxy-Glutarate
   H2O + 3-Hydroxy-Glutaryl Coenzyme A => CoA + H+ + 3-Hydroxy-Glutarate  (mitochondria)
   Evidence: PMID 16573641, 18348873, 16111821

5. Formation of Glutaconyl Coenzyme A
   FAD + glutaryl-CoA => FADH2 + Glutaconyl Coenzyme A  (mitochondria)
   Evidence: PMID 16573641, 18348873, 16111821, 15922108 Closed in the default model.

6. Formation of Glutaconic Acid
   H2O + Glutaconyl Coenzyme A => CoA + H+ + Glutaconate  (mitochondria)
   Evidence: PMID 16573641, 18348873, 16111821, 15922108 Closed in the default model.

7. MAR04596, EC 2.6.1.39
   2-oxoadipate + glutamate => AKG + L-2-aminoadipate  (cytosol)
   Genes: AADAT
   Evidence: PMID 8087205 Closed in the default model.

8. MAR06979, EC 1.14.11.8
   AKG + N6,N6,N6-trimethyl-L-lysine + O2 => 3-hydroxy-N6,N6,N6-trimethyl-L-lysine + CO2 + succinate  (cytosol)
   Genes: TMLHE

9. MAR06980, EC 2.1.2.1
   3-hydroxy-N6,N6,N6-trimethyl-L-lysine + H+ => 4-trimethylammoniobutanal + glycine  (cytosol)
   Genes: SHMT2

10. MAR06981, EC 1.2.1.47
   4-trimethylammoniobutanal + H2O + NAD+ => gamma-butyrobetaine + 2 H+ + NADH  (cytosol)
   Genes: ALDH9A1

11. MAR06982, EC 1.4.11.1
   AKG + gamma-butyrobetaine + O2 => CO2 + L-carnitine + succinate  (cytosol)
   Genes: BBOX1 Closed in the default model.

12. MAR04599, EC 1.2.4.2
   2-oxoadipate + H+ + lipoamide => CO2 + S-glutaryldihydrolipoamide  (mitochondria)
   Genes: OGDH or DHTKD1 or OGDHL
   Evidence: PMID 10676873

13. MAR06415, EC 2.3.1.61
   CoA + S-glutaryldihydrolipoamide => dihydrolipoamide + glutaryl-CoA  (mitochondria)
   Genes: DLST
   Evidence: PMID 9620315

14. MAR04740, EC 1.14.17.1
   1-piperideine-6-carboxylate + H+ + H2O => 2-aminoadipate 6-semialdehyde  (cytosol)
   Evidence: PMID 3443096, 3443096, 7759508, 7759508, 9763470, 3443096, 7759508, 3443096, 9763470, 7759508, 3443096, 9763470, 7759508, 9763470, 3443096, 9763470, 7759508, 3443096, 3443096, 9763470, 7759508, 9763470, 7759508, 3443096, 9763470, 7759508, 3443096, 9763470, 7759508, 9763470 Closed in the default model.

15. MAR04737, EC 1.2.1.31
   2-aminoadipate 6-semialdehyde + H2O + NAD+ => 2 H+ + L-2-aminoadipate + NADH  (cytosol)
   Genes: ALDH7A1
   Evidence: PMID 2160277

16. MAR08017
   H2O + lysine + O2 => 6-amino-2-oxohexanoate + H+ + H2O2 + NH3  (peroxisome)

17. MAR08018
   6-amino-2-oxohexanoate => delta1-piperideine-2-carboxylate + H2O  (peroxisome)

18. MAR08019
   delta1-piperideine-2-carboxylate + H+ + NADH => L-pipecolate + NAD+  (peroxisome)

19. MAR08021, EC 1.5.3.1, 1.5.3.7
   L-pipecolate + O2 => 1-piperideine-6-carboxylate + H+ + H2O2  (peroxisome)
   Genes: PIPOX Closed in the default model.

20. MAR08025, EC 2.1.1.43
   [protein]-L-lysine + SAM => H+ + histone-N6-methyl-L-lysine + SAH  (nucleus)
   Genes: (KMT2C and KMT2B) or (KMT2C and KMT2D) or KMT2E or SETD1A or SUV39H1 or DOT1L or EZH2 or EZH1 or NSD2 or KMT5B or ASH1L or KMT2A or KMT5C or SETDB2 or SETD1B or SETDB1 or SETD7 or NSD3 or SUV39H2 or NSD1 or SETMAR or EHMT1 or SETD2 or KMT5A or EHMT2

21. MAR08026, EC 2.1.1.43
   histone-N6-methyl-L-lysine + SAM => [protein]-N6,N6-dimethyl-L-lysine + H+ + SAH  (nucleus)
   Genes: (KMT2C and KMT2B) or (KMT2C and KMT2D) or KMT2E or SETD1A or SUV39H1 or DOT1L or EZH2 or EZH1 or NSD2 or KMT5B or ASH1L or KMT2A or KMT5C or SETDB2 or SETD1B or SETDB1 or SETD7 or NSD3 or SUV39H2 or NSD1 or SETMAR or EHMT1 or SETD2 or KMT5A or EHMT2

22. MAR08027, EC 2.1.1.43
   [protein]-N6,N6-dimethyl-L-lysine + SAM => [protein]-N6,N6,N6-trimethyl-L-lysine + H+ + SAH  (nucleus)
   Genes: (KMT2C and KMT2B) or (KMT2C and KMT2D) or KMT2E or SETD1A or SUV39H1 or DOT1L or EZH2 or EZH1 or NSD2 or KMT5B or ASH1L or KMT2A or KMT5C or SETDB2 or SETD1B or SETDB1 or SETD7 or NSD3 or SUV39H2 or NSD1 or SETMAR or EHMT1 or SETD2 or KMT5A or EHMT2

23. MAR08029, EC 3.4.21.89, 3.4.-.-
   [protein]-N6,N6,N6-trimethyl-L-lysine + H2O => H+ + N6,N6,N6-trimethyl-L-lysine + [protein]  (endoplasmic reticulum)
   Genes: SPCS1 and SPCS2 and SPCS3 and SEC11A and SEC11C

24. Hydroxylation of 2-Oxoadipate, EC 1.1.1.172
   2-oxoadipate + H+ + NADH => NAD+ + 2-Hydroxyadipic Acid  (cytosol)
   Evidence: PMID 21962087 Closed in the default model.

25. Hydrolysis of Acetyl-Lysine, EC 3.5.1.17
   H2O + Acetyl-L-Lysine => acetate + lysine  (cytosol)
   Evidence: PMID 21962087 Closed in the default model.

26. MAR06974
   [protein] + lysine => [protein]-L-lysine + H2O  (cytosol)

27. MAR06975, EC 2.1.1.43
   [protein]-L-lysine + SAM => [protein]-N6-methyl-L-lysine + H+ + SAH  (cytosol)
   Genes: (KMT2C and KMT2B) or (KMT2C and KMT2D) or KMT2E or SETD1A or SUV39H1 or DOT1L or NSD2 or KMT5B or ASH1L or KMT2A or KMT5C or SETDB2 or SETD1B or SETDB1 or SETD7 or NSD3 or SUV39H2 or NSD1 or SETMAR or EHMT1 or SETD2 or KMT5A or SMYD3 or EHMT2

28. MAR06976, EC 2.1.1.43
   [protein]-N6-methyl-L-lysine + SAM => [protein]-N6,N6-dimethyl-L-lysine + H+ + SAH  (cytosol)
   Genes: (KMT2C and KMT2B) or (KMT2C and KMT2D) or KMT2E or SETD1A or SUV39H1 or DOT1L or NSD2 or KMT5B or ASH1L or KMT2A or KMT5C or SETDB2 or SETD1B or SETDB1 or SETD7 or NSD3 or SUV39H2 or NSD1 or SETMAR or EHMT1 or SETD2 or KMT5A or SMYD3 or EHMT2

29. MAR06977, EC 2.1.1.43
   [protein]-N6,N6-dimethyl-L-lysine + SAM => [protein]-N6,N6,N6-trimethyl-L-lysine + H+ + SAH  (cytosol)
   Genes: (KMT2C and KMT2B) or (KMT2C and KMT2D) or KMT2E or SETD1A or SUV39H1 or DOT1L or NSD2 or KMT5B or ASH1L or KMT2A or KMT5C or SETDB2 or SETD1B or SETDB1 or SETD7 or NSD3 or SUV39H2 or NSD1 or SETMAR or EHMT1 or SETD2 or KMT5A or SMYD3 or EHMT2

30. MAR06978, EC 3.4.21.89, 3.4.-.-
   [protein]-N6,N6,N6-trimethyl-L-lysine + H2O => [protein] + H+ + N6,N6,N6-trimethyl-L-lysine  (cytosol)
   Genes: SPCS1 and SPCS2 and SPCS3 and SEC11A and SEC11C

31. Formation of Homocitrulline, EC 2.1.3.8
   carbamoyl-phosphate + lysine <=> H+ + Pi + Homocitrulline  (cytosol)
   Evidence: PMID 21962087

32. Acetylation of Lysine
   acetyl-CoA + lysine => CoA + H+ + Acetyl-L-Lysine  (mitochondria)
   Evidence: PMID 21962087 Closed in the default model.

33. MAR04288, EC 1.5.1.8
   AKG + H+ + lysine + NADPH => H2O + NADP+ + saccharopine  (mitochondria)
   Genes: AASS Closed in the default model.

34. MAR04667, EC 1.5.1.9
   H2O + NAD+ + saccharopine => 2-aminoadipate 6-semialdehyde + glutamate + H+ + NADH  (mitochondria)
   Genes: AASS or SCCPDH
   Evidence: PMID 235294, 4774398 Closed in the default model.

35. MAR04739, EC 1.2.1.31
   2-aminoadipate 6-semialdehyde + H2O + NAD+ => 2 H+ + L-2-aminoadipate + NADH  (mitochondria)
   Genes: ALDH7A1 Closed in the default model.

36. MAR04597, EC 2.6.1.39
   2-oxoadipate + glutamate <=> AKG + L-2-aminoadipate  (mitochondria)
   Genes: AADAT
   Evidence: PMID 8087205

37. MAR04668, EC 1.5.1.10
   H2O + NADP+ + saccharopine => 2-aminoadipate 6-semialdehyde + glutamate + H+ + NADPH  (mitochondria)
   Genes: AASS
   Evidence: PMID 2117549 Closed in the default model.

Subsystem: Lysine metabolism